One subsystem of KBase model GCF_001262035.1, a genome-scale metabolic model of Aggregatibacter aphrophilus: 3 reactions and 4 genes.
The model file names no subsystems; reactions are grouped by the subsystem or pathway that their identifiers have in BiGG, VMH, KEGG or MetaCyc, so a group may be only a fragment of its pathway.

1. ATP:D-fructose-6-phosphate 1-phosphotransferase, EC 2.7.1.11
   ATP + D-fructose-6-phosphate <=> ADP + H+ + D-fructose-1,6-bisphosphate  (cytosol)
   Genes: ADJ80_RS05055

2. D-Fructose-1,6-bisphosphate 1-phosphohydrolase, EC 3.1.3.11
   H2O + D-fructose-1,6-bisphosphate => Phosphate + D-fructose-6-phosphate  (cytosol)
   Genes: ADJ80_RS02550 or ADJ80_RS10880

3. D-fructose-1,6-bisphosphate D-glyceraldehyde-3-phosphate-lyase (glycerone-phosphate-forming), EC 4.1.2.13
   D-fructose-1,6-bisphosphate <=> Glycerone-phosphate + Glyceraldehyde3-phosphate  (cytosol)
   Genes: ADJ80_RS01355

Genes: ADJ80_RS05055, ADJ80_RS02550, ADJ80_RS10880, ADJ80_RS01355

Subsystem: Methane metabolism